Pentose and glucuronate interconversions in Bacillus cereus AH1271
Subsystem of AGORA2 Bacillus cereus AH1271, a genome-scale metabolic model of Bacillus cereus AH1271, version 2.01. It holds 15 reactions and 32 genes.

1. L-arabinitol:NADP oxidoreductase (ABTOXy), EC 1.1.1.21
   L-arabinitol + NADP+ <-> L-arabinose + H+ + NADPH  (cytosol)
   Genes: BCERE0028_RS23595 or BCERE0028_RS18545 or BCERE0028_RS00900

2. L-arabinose isomerase (ARAI), EC 5.3.1.4
   L-arabinose <-> L-Ribulose  (cytosol)
   Genes: BCERE0028_RS24395 or BCERE0028_RS13580 or WP_000138683.1 or BCERE0028_RS24390 or WP_000841832.1 or BCERE0028_RS24425

3. 2-dehydro-3-deoxygluconokinase (DDGLK), EC 2.7.1.178, 2.7.1.45
   2-Dehydro-3-deoxy-D-gluconate + ATP -> 2-Dehydro-3-deoxy-D-gluconate 6-phosphate + ADP + H+  (cytosol)
   Genes: BCERE0028_RS03435

4. D ribose aldose ketose isomerase (DRIBI)
   D-ribose <-> D-ribulose  (cytosol)
   Genes: BCERE0028_RS05735

5. GDP-L-galactose phosphorylase (GDPGALP)
   phosphate + GDP-L-galactose <-> D-galactopyranose 1-phosphate + GDP + H+  (cytosol)
   Genes: WP_000819497.1

6. L-Galactono-1,4-lactone:oxygen 3-oxidoreductase (GLACOR)
   L-Galactono-1,4-lactone + O2 <-> L-ascorbate + Hydrogen peroxide + H+  (cytosol)
   Genes: WP_001228089.1 or WP_000860331.1

7. D-Galactono-1,4-lactone hydroxyacylhydrolase (GLHAH)
   gamma-D-Galactonolactone + H2O <-> D-Galactonate + H+  (cytosol)
   Genes: WP_002070134.1

8. ATP:D-galacturonate 1-phosphotransferase (GLRNTPT)
   ATP + D-Galacturonate <-> ADP + D-Galacturonate 1-phosphate  (cytosol)
   Genes: WP_000537082.1 or BCERE0028_RS14510 or WP_001260015.1 or WP_001080547.1 or BCERE0028_RS13940 or BCERE0028_RS13725

9. glucuronate isomerase (D-glucuronate) (GUI1), EC 5.3.1.12
   D-glucuronate <-> D-Fructuronate  (cytosol)
   Genes: WP_000402308.1

10. glucuronate isomerase (D-galacturonate) (GUI2), EC 5.3.1.12
   D-Galacturonate <-> D-Tagaturonate  (cytosol)
   Genes: WP_000402308.1

11. ATP:D-ribulose-5-phosphate 1-phosphotransferase (PRKIN), EC 2.7.1.19
   ATP + D-ribulose 5-phosphate(2-) <-> ADP + H+ + D-Ribulose 1,5-bisphosphate  (cytosol)
   Genes: WP_000359539.1

12. L-ribulose-5-phosphate 3-epimerase (RB5PE), EC 5.1.3.22, 5.-.-.-
   L-Ribulose 5-phosphate <-> L-Xylulose 5-phosphate  (cytosol)
   Genes: 526992.3.1382_38.peg

13. UDP galactose:undecaprenyl-phosphate galactose phosphotransferase (UCPGPT)
   Undecaprenyl phosphate + UDP-D-galactose(2-) <-> alpha-D-Galactosyl-diphosphoundecaprenol + UMP  (cytosol)
   Genes: BCERE0028_RS24325

14. UDPglucoseNAD+ oxidoreductase (UDPGDr), EC 1.1.1.22
   H2O + 2 NAD+ + UDPglucose <-> 3 H+ + 2 NADH + UDP-D-glucuronate  (cytosol)
   Genes: BCERE0028_RS24125 or WP_000287627.1 or BCERE0028_RS02175 or BCERE0028_RS24380 or WP_000686365.1

15. xylose isomerase (XYLI1), EC 5.3.1.5
   aldehydo-D-xylose <-> D-xylulose  (cytosol)
   Genes: WP_000103655.1 or BCERE0028_RS23000

Genes: BCERE0028_RS23595, BCERE0028_RS18545, BCERE0028_RS00900, BCERE0028_RS24395, BCERE0028_RS13580, WP_000138683.1, BCERE0028_RS24390, WP_000841832.1, BCERE0028_RS24425, BCERE0028_RS03435, BCERE0028_RS05735, WP_000819497.1, WP_001228089.1, WP_000860331.1, WP_002070134.1, WP_000537082.1, BCERE0028_RS14510, WP_001260015.1, WP_001080547.1, BCERE0028_RS13940, BCERE0028_RS13725, WP_000402308.1, WP_000359539.1, 526992.3.1382_38.peg, BCERE0028_RS24325, BCERE0028_RS24125, WP_000287627.1, BCERE0028_RS02175, BCERE0028_RS24380, WP_000686365.1, WP_000103655.1, BCERE0028_RS23000